AGORA2 Enterococcus faecalis B1734: Terpenoid backbone biosynthesis
Organism: Enterococcus faecalis B1734
12 reactions and 6 genes.

1. 1-deoxy-D-xylulose 5-phosphate synthase, EC 4.1.3.37
   Glyceraldehyde 3-phosphate + proton + Pyruvate → Carbon dioxide + 1-deoxy-D-xylulose 5-phosphate  (cytosol)
   MetaNetX MNXR55306

2. 1-deoxy-D-xylulose reductoisomerase, EC 1.1.1.267
   1-deoxy-D-xylulose 5-phosphate + proton + Nicotinamide adenine dinucleotide phosphate - reduced → 2-C-methyl-D-erythritol 4-phosphate + Nicotinamide adenine dinucleotide phosphate  (cytosol)

3. 2-C-methyl-D-erythritol 4-phosphate cytidylyltransferase, EC 2.7.7.60
   2-C-methyl-D-erythritol 4-phosphate + CTP + proton → 4-(cytidine 5-diphospho)-2-C-methyl-D-erythritol + Diphosphate  (cytosol)
   Genes: S9K_RS14640
   MetaNetX MNXR69431

4. 4-(cytidine 5-diphospho)-2-C-methyl-D-erythritol kinase, EC 2.7.1.148
   4-(cytidine 5-diphospho)-2-C-methyl-D-erythritol + ATP → 2-phospho-4-(cytidine 5-diphospho)-2-C-methyl-D-erythritol + ADP + proton  (cytosol)
   Genes: S9K_RS04565
   MetaNetX MNXR1102

5. 2-C-methyl-D-erythritol 2,4-cyclodiphosphate synthase, EC 4.6.1.12
   2-phospho-4-(cytidine 5-diphospho)-2-C-methyl-D-erythritol → 2-C-methyl-D-erythritol 2,4-cyclodiphosphate + CMP  (cytosol)
   Genes: S9K_RS04520
   MetaNetX MNXR3474

6. 2C-methyl-D-erythritol 2,4 cyclodiphosphate dehydratase, EC 1.17.7.1
   2-C-methyl-D-erythritol 2,4-cyclodiphosphate + Nicotinamide adenine dinucleotide - reduced → 1-hydroxy-2-methyl-2-(E)-butenyl 4-diphosphate + Water + Nicotinamide adenine dinucleotide  (cytosol)
   MetaNetX MNXR55700

7. 1-hydroxy-2-methyl-2-(E)-butenyl 4-diphosphate reductase (dmpp), EC 1.17.1.2
   1-hydroxy-2-methyl-2-(E)-butenyl 4-diphosphate + proton + Nicotinamide adenine dinucleotide - reduced → Dimethylallyl diphosphate + Water + Nicotinamide adenine dinucleotide  (cytosol)
   MetaNetX MNXR68731

8. geranylgeranyltranstransferase, EC 2.5.1.81
   2-trans,6-trans,10-trans-geranylgeranyl diphosphate(3-) + Isopentenyl diphosphate → all-trans-Pentaprenyl diphosphate + Diphosphate  (cytosol)
   Genes: (S9K_RS14060 or S9K_RS19655) or S9K_RS19650
   MetaNetX MNXR71442

9. trans-pentaprenyltranstransferase, EC 2.5.1.90
   Isopentenyl diphosphate + all-trans-Pentaprenyl diphosphate → all-trans-Hexaprenyl diphosphate + Diphosphate  (cytosol)
   Genes: (S9K_RS19655 or S9K_RS14060) or S9K_RS19650
   MetaNetX MNXR74519

10. trans-hexaprenyltranstransferase, EC 2.5.1.30
   all-trans-Hexaprenyl diphosphate + Isopentenyl diphosphate → all-trans-Heptaprenyl diphosphate + Diphosphate  (cytosol)
   Genes: (S9K_RS14060 or S9K_RS19655) and S9K_RS19650
   MetaNetX MNXR69238

11. all-trans-Heptaprenyltransferase, EC 2.5.1.90
   all-trans-Heptaprenyl diphosphate + Isopentenyl diphosphate → all-trans-Octaprenyl diphosphate + Diphosphate  (cytosol)
   MetaNetX MNXR74518

12. prenyl transferase, EC 2.5.1.30
   Farnesyl diphosphate + 4 Isopentenyl diphosphate → all-trans-Heptaprenyl diphosphate + 4 Diphosphate  (cytosol)